Cardiolipin Biosynthesis CL(i-15:0/18:2(9Z,11Z)/20:0/i-21:0) (PW329991)

Organism: Mus musculus
Category: Metabolic
Propagated by homology from PW244146

Summary:
Cardiolipin (CL) is an important component of the inner mitochondrial membrane where it constitutes about 20% of the total lipid composition. It is essential for the optimal function of numerous enzymes that are involved in mitochondrial energy metabolism (Wikipedia). Cardiolipin biosynthesis occurs mainly in the mitochondria, but there also exists an alternative synthesis route for CDP-diacylglycerol that takes place in the endoplasmic reticulum. This second route may supplement this pathway. All membrane-localized enzymes are coloured dark green in the image. First, dihydroxyacetone phosphate (or glycerone phosphate) from glycolysis is used by the cytosolic enzyme glycerol-3-phosphate dehydrogenase [NAD(+)] to synthesize sn-glycerol 3-phosphate. Second, the mitochondrial outer membrane enzyme glycerol-3-phosphate acyltransferase esterifies an acyl-group to the sn-1 position of sn-glycerol 3-phosphate to form 1-acyl-sn-glycerol 3-phosphate (lysophosphatidic acid or LPA). Third, the enzyme 1-acyl-sn-glycerol-3-phosphate acyltransferase converts LPA into phosphatidic acid (PA or 1,2-diacyl-sn-glycerol 3-phosphate) by esterifying an acyl-group to the sn-2 position of the glycerol backbone. PA is then transferred to the inner mitochondrial membrane to continue cardiolipin synthesis. Fourth, magnesium-dependent phosphatidate cytidylyltransferase catalyzes the conversion of PA into CDP-diacylglycerol. Fifth, CDP-diacylglycerol--glycerol-3-phosphate 3-phosphatidyltransferase synthesizes phosphatidylglycerophosphate (PGP). Sixth, phosphatidylglycerophosphatase and protein-tyrosine phosphatase dephosphorylates PGP to form phosphatidylglycerol (PG). Last, cardiolipin synthase catalyzes the synthesis of cardiolipin by transferring a phosphatidyl group from a second CDP-diacylglycerol to PG. It requires a divalent metal cation cofactor.

Reactions among these elements:
1. Dihydroxyacetone phosphate + NADH => Glycerol 3-phosphate + NAD; catalysed by Glycerol-3-phosphate dehydrogenase [NAD(+)], cytoplasmic (Gpd1)
2. Isopentadecanoyl-CoA + Glycerol 3-phosphate => Coenzyme A + LysoPA(i-15:0/0:0); catalysed by Glycerol-3-phosphate acyltransferase

Proteins:
Glycerol-3-phosphate dehydrogenase [NAD(+)], cytoplasmic (Gpd1, P13707); Glycerol-3-phosphate dehydrogenase [NAD(+)], cytoplasmic (Gpd1, Q5DTS5); 1-Acyl-sn-glycerol-3-phosphate acyltransferase epsilon (Agpat5, Q9D1E8); 1-acyl-sn-glycerol-3-phosphate acyltransferase epsilon (Agpat5, Q8CGN6); Phosphatidate cytidylyltransferase 2 (Cds2, Q99L43); Phosphatidate cytidylyltransferase 2 (Cds2, Q6NSU1); CDP-diacylglycerol--glycerol-3-phosphate 3-phosphatidyltransferase, mitochondrial (Pgs1, Q8BHF7); CDP-diacylglycerol--glycerol-3-phosphate 3-phosphatidyltransferase, mitochondrial (Pgs1, Q8R4R7); Phosphatidylglycerophosphatase and protein-tyrosine phosphatase 1 (Ptpmt1, Q66GT5); Phosphatidylglycerophosphatase and protein-tyrosine phosphatase 1 (Ptpmt1, Q9D622); Glycerol-3-phosphate acyltransferase; Cardiolipin synthase

Genes in the diagram:
Gpam, Crls1

Metabolites:
(9Z,11Z)-Octadecadienoyl-CoA; CDP-DG(i-15:0/18:2(9Z,11Z)); Coenzyme A; Cytidine monophosphate; Cytidine triphosphate; Dihydroxyacetone phosphate; Glycerol 3-phosphate; Hydrogen Ion; Isopentadecanoyl-CoA; LysoPA(i-15:0/0:0); NAD; NADH; PG(16:0/16:0); Phosphate; Pyrophosphate; Water